A KEGG organism pathway
Organism: Arthrobacter alpinus R3.8 (Prokaryotes > Bacteria > Actinomycetota > Arthrobacter)
Projected from a reference pathway through KEGG orthologs, so not all of it need apply to this organism.

Interactions and regulation (reference wiring, genes placed by orthology):
Key: -> activation, -| inhibition, => induced expression, =| repressed expression, --- binding, -+- dissociation, ..> indirect effect, -/- lost interaction, ... state change.
AOC05_09875 [iscS]/AOC05_10995 [iscS] -> AOC05_10320 [TST]/AOC05_05410 [TST]
AOC05_15065 [moaD]/AOC05_03880 [moaD] --- AOC05_11550 [moeZR]
AOC05_15065 [moaD]/AOC05_03880 [moaD] -> AOC05_03910 [MOCS2B]
AOC05_09875 [iscS]/AOC05_10995 [iscS] -> AOC05_11550 [moeZR]

Genes:
AOC05_09875: cysteine desulfurase [K04487; EC 2.8.1.7]
AOC05_10995: cysteine desulfurase [K04487; EC 2.8.1.7]
AOC05_10320: thiosulfate sulfurtransferase [K01011; EC 2.8.1.1, 2.8.1.2]
AOC05_05410: thiosulfate sulfurtransferase [K01011; EC 2.8.1.1, 2.8.1.2]
AOC05_10990: thiouridylase [K00566; EC 2.8.1.13]
AOC05_03910: molybdenum cofactor biosynthesis protein MoaE [K03635; EC 2.8.1.12]
AOC05_02070: cyclic pyranopterin phosphate synthase MoaA [K03639; EC 4.1.99.22]
AOC05_03885: cyclic pyranopterin phosphate synthase MoaA [K03639; EC 4.1.99.22]
AOC05_15065: thiamine biosynthesis protein ThiS [K03636]
AOC05_03880: molybdenum cofactor biosynthesis protein MoaD [K03636]
AOC05_11550: molybdopterin biosynthesis-like protein MoeZ [K21147; EC 2.7.7.80, 2.7.7.-, 2.8.1.11, 2.8.1.-]
AOC05_03900: molybdenum cofactor biosynthesis protein MoaC [K03637; EC 4.6.1.17]
AOC05_11580: thiamine biosynthesis protein ThiS [K03154]

Name of this pathway: Sulfur relay system - Arthrobacter alpinus R3.8
KEGG pathway aaq04122
Class: Genetic Information Processing > Folding, sorting and degradation
